AGORA2 Enterococcus faecalis UAA409: Glutathione metabolism
Organism: Enterococcus faecalis UAA409
4 reactions and 4 genes.

1. Alanyl Aminopeptidase (Cys-Gly), EC 3.4.11.1, 3.4.11.2, 3.4.11.23, 3.4.13.-, 3.4.13.18
   L-cysteinylglycine + H2O => L-cysteine + Glycine  (cytosol)
   Genes: UIU_RS12660 or UIU_RS07050

2. Gamma-Glutamylcysteine Synthetase, EC 6.3.2.2
   ATP + L-cysteine + L-glutamate => ADP + gamma-L-Glutamyl-L-cysteine + H+ + phosphate  (cytosol)
   Genes: UIU_RS04460

3. Glutathione Synthetase, EC 6.3.2.3
   ATP + gamma-L-Glutamyl-L-cysteine + Glycine => ADP + Reduced glutathione + H+ + phosphate  (cytosol)
   Genes: UIU_RS04460

4. glutathione disulfide reductase, EC 1.8.1.7
   2 Reduced glutathione + NADP+ <=> Oxidized glutathione + H+ + NADPH  (cytosol)
   Genes: UIU_RS03680

Genes: UIU_RS12660, UIU_RS07050, UIU_RS04460, UIU_RS03680